Phenylpropanoid biosynthesis in Lactobacillus casei (strain ATCC 334)
Subsystem of Path2Models BMID000000141645, a genome-scale metabolic model of Lactobacillus casei (strain ATCC 334). It holds 2 reactions and 1 gene.
The model assigns no subsystems; reactions are grouped by the KEGG pathway of their KEGG reaction, so a group may be only a fragment of its pathway. Arrows are two-way because the pipeline did not curate directions.

1. beta-D-Glucosyl-2-coumarinate glucohydrolase (MNXR942_i), EC 3.2.1.21
   H2O + cis-beta-D-glucosyl-2-hydroxycinnamate <=> cis-2-coumarate + D-glucopyranose  (intracellular)
   Genes: LSEI_0700

2. R04999 (MNXR15869_i)
   H2O + coumarin <=> H(+) + cis-2-coumarate  (intracellular)